Purine and Pyrimidine Biosynthesis in Bacillus subtilis subsp. subtilis str. 168
Subsystem of iBB1018 (extrevaro/e-merlin), a genome-scale metabolic model of Bacillus subtilis subsp. subtilis str. 168. It holds 19 reactions and 17 genes.
The model file names no subsystems; reactions are grouped by the subsystem or pathway that their identifiers have in BiGG, VMH, KEGG or MetaCyc, so a group may be only a fragment of its pathway.

reaction | equation | compartment | EC | gene rule | PMID
N6-(1,2-Dicarboxyethyl)AMP AMP-lyase | Adenylosuccinate <-> AMP + Fumarate | cytosol | 4.3.2.2 | purB [BSU_06440] | -
1-(5'-Phosphoribosyl)-5-amino-4-(N-succinocarboxamide)-imidazole | S 2 5 Amino 1 5 phospho D ribosyl imidazole 4 carboxamidosuccinate <-> AICAR + Fumarate | cytosol | 4.3.2.2 | purB [BSU_06440] | -
10-Formyltetrahydrofolate5'-phosphoribosyl-5-amino-4- | 10-Formyltetrahydrofolate + AICAR <-> FAICAR + Tetrahydrofolate | cytosol | 2.1.2.3 | purH [BSU_06520] | -
IMP 1,2-hydrolase (decyclizing) | H2O + IMP <-> FAICAR | cytosol | 2.1.2.3, 3.5.4.10 | purH [BSU_06520] | -
aspartate carbamoyltransferase | L-Aspartate + Carbamoylphosphate <-> N-Carbamoyl-L-aspartate + H + Phosphate | cytosol | 2.1.3.2 | pyrB [BSU_15490] | -
Dihydroorotase | S-Dihydroorotate + H2O <-> N-Carbamoyl-L-aspartate + H | cytosol | 3.5.2.3 | pyrC [BSU_15500] | -
UTPammonia ligase(ADP-forming) | ATP + L-Glutamine + H2O + UTP -> ADP + CTP + L-Glutamate + 2 H + Phosphate | cytosol | 6.3.4.2 | pyrG [BSU_37150] | -
5-Phosphoribosylaminepyrophosphate phosphoribosyltransferase | L-Glutamine + H2O + 5 Phospho alpha D ribose 1 diphosphate -> L-Glutamate + PPi + 5-Phosphoribosylamine | cytosol | 2.4.2.14 | purF [BSU_06490] | -
5-Phospho-D-ribosylamineglycine ligase (ADP-forming) | ATP + Glycine + 5-Phosphoribosylamine -> ADP + N1 5 Phospho D ribosyl glycinamide + H + Phosphate | cytosol | 6.3.4.13 | purD [BSU_06530] | -
10-Formyltetrahydrofolate5'-phosphoribosylglycinamide | 10-Formyltetrahydrofolate + N1 5 Phospho D ribosyl glycinamide -> N-Formyl-GAR + H + Tetrahydrofolate | cytosol | 2.1.2.2 | purN [BSU_06510] | -
glycinamide ribonucleotide transformylase | ATP + Formate + N1 5 Phospho D ribosyl glycinamide -> ADP + N-Formyl-GAR + H + Phosphate | cytosol | 2.1.2, 2.1.2.- | purT [BSU_02230] | -
Orotidine-5'-phosphatepyrophosphate phosphoribosyltransferase | Orotate + 5 Phospho alpha D ribose 1 diphosphate <-> Orotidine 5 phosphate + PPi | cytosol | 2.4.2.10 | pyrE [BSU_15560] | -
Orotidine-5'-phosphate carboxy-lyase | H + Orotidine 5 phosphate -> CO2 + UMP | cytosol | 4.1.1.23 | pyrF [BSU_15550] | -
1-(5-Phosphoribosyl)-5-amino-4-carboxyimidazoleL-aspartate ligase | 5'-Phosphoribosyl-4-carboxy-5-aminoimidazole + L-Aspartate + ATP -> S 2 5 Amino 1 5 phospho D ribosyl imidazole 4 carboxamidosuccinate + ADP + H + Phosphate | cytosol | 6.3.2.6 | purC [BSU_06450] | -
guanylate kinase (GMPdATP) | dATP + GMP <-> dADP + GDP | cytosol | 2.7.4.8 | gmk [BSU_15680] | -
NADHguanosine-5'-phosphate oxidoreductase(deaminating) | GMP + 2 H + Nicotinamide adenine dinucleotide phosphate reduced -> IMP + NADP+ + NH3 | cytosol | 1.7.1.7 | guaC [BSU_32130] | -
IMPNAD+ oxidoreductase | H2O + IMP + NAD+ -> H + Nicotinamide adenine dinucleotide reduced + Xanthosine 5 phosphate | cytosol | 1.1.1.205 | guaB [BSU_00090] | -
Xanthosine-5'-phosphateammonia ligase (AMP-forming) | ATP + NH3 + Xanthosine 5 phosphate -> AMP + GMP + 2 H + PPi | cytosol | 6.3.5.2 | GROWMATCH | -
Xanthosine-5'-phosphateL-glutamine amido-ligase (AMP-forming) | ATP + L-Glutamine + H2O + Xanthosine 5 phosphate -> AMP + L-Glutamate + GMP + 2 H + PPi | cytosol | 6.3.5.2 | guaA [BSU_06360] | -